Pentose phosphate pathway in Homo sapiens
Subsystem of ecModel_batch (SysBioChalmers/EnzymeConstrained_humanModels), a genome-scale metabolic model of Homo sapiens. It holds 88 reactions and 23 genes.

- ATP + deoxyribose => pmet_HMR_8074 in the cytosol. (arm), encoded by BABAM2 or RBKS.
- 2.8345e-05 prot_Q9NXR7 [extracellular] + pmet_HMR_8074 [cytosol] => 2-deoxy-D-ribose-5-phosphate [cytosol] + ADP [cytosol] + H+ [cytosol]. (No1), encoded by BABAM2.
- 2-deoxy-D-ribose-5-phosphate [cytosol] + 0.0034014 prot_Q9Y315 [extracellular] => acetaldehyde [cytosol] + GAP [cytosol]. (No1), encoded by DERA.
- acetaldehyde [cytosol] + GAP [cytosol] + 0.0034014 prot_Q9Y315 [extracellular] => 2-deoxy-D-ribose-5-phosphate [cytosol]. (reversible) (No1), encoded by DERA.
- 2-deoxy-D-ribose-5-phosphate => pmet_HMR_4710_REV in the cytosol. (reversible) (arm), encoded by PGM2 or ST20.
- 1.6751e-07 prot_Q96G03 [extracellular] + pmet_HMR_4710_REV [cytosol] => 2-deoxy-D-ribose-1-phosphate [cytosol]. (reversible) (No1), encoded by PGM2.
- 2-deoxy-D-ribose-1-phosphate => pmet_HMR_4710 in the cytosol. (arm), encoded by PGM2 or ST20.
- 1.6751e-07 prot_Q96G03 [extracellular] + pmet_HMR_4710 [cytosol] => 2-deoxy-D-ribose-5-phosphate [cytosol]. (No1), encoded by PGM2.
- pmet_HMR_4710 [cytosol] + 1.6751e-07 prot_Q9HBF5 [extracellular] => 2-deoxy-D-ribose-5-phosphate [cytosol]. (No2), encoded by ST20.
- 1.6751e-07 prot_Q9HBF5 [extracellular] + pmet_HMR_4710_REV [cytosol] => 2-deoxy-D-ribose-1-phosphate [cytosol]. (reversible) (No2), encoded by ST20.
- GAP [cytosol] + sedoheptulose-7-phosphate [cytosol] + 1.443e-05 prot_P37837 [extracellular] => erythrose-4-phosphate [cytosol] + fructose-6-phosphate [cytosol]. (No1), encoded by TALDO1.
- D-xylulose-5-phosphate [cytosol] + erythrose-4-phosphate [cytosol] + 1.1933e-05 prot_P29401 [extracellular] => fructose-6-phosphate [cytosol] + GAP [cytosol]. (No1), encoded by TKT.
- fructose-6-phosphate [cytosol] + GAP [cytosol] + 1.1933e-05 prot_P29401 [extracellular] => D-xylulose-5-phosphate [cytosol] + erythrose-4-phosphate [cytosol]. (reversible) (No1), encoded by TKT.
- D-xylulose-5-phosphate [cytosol] + 3.9124e-08 prot_Q96AT9 [extracellular] => ribulose-5-phosphate [cytosol]. (No1), encoded by RPE.
- 2 ribulose-5-phosphate [cytosol] + 3.9124e-08 prot_Q96AT9 [extracellular] => 2 D-xylulose-5-phosphate [cytosol]. Ribulose 5-Phosphate 3-Epimerase (No1), encoded by RPE.
- D-xylulose-5-phosphate [cytosol] + ribose-5-phosphate [cytosol] + 1.1933e-05 prot_P29401 [extracellular] => GAP [cytosol] + sedoheptulose-7-phosphate [cytosol]. (No1), encoded by TKT.
- GAP [cytosol] + sedoheptulose-7-phosphate [cytosol] + 1.1933e-05 prot_P29401 [extracellular] => D-xylulose-5-phosphate [cytosol] + ribose-5-phosphate [cytosol]. (reversible) (No1), encoded by TKT.
- 2 D-xylulose-5-phosphate [cytosol] + 3.9124e-08 prot_Q96AT9 [extracellular] => 2 ribulose-5-phosphate [cytosol]. Ribulose 5-Phosphate 3-Epimerase (reversible) (No1), encoded by RPE.
- ribulose-5-phosphate [cytosol] + 8.0749e-08 prot_P49247 [extracellular] => ribose-5-phosphate [cytosol]. (reversible) (No1), encoded by RPIA.
- ATP + ribose-5-phosphate => pmet_HMR_4052 in the cytosol. (arm), encoded by PRPS2 or PRPS1.
- pmet_HMR_4052 [cytosol] + 0.00042088 prot_P11908 [extracellular] => AMP [cytosol] + H+ [cytosol] + PRPP [cytosol]. (No1), encoded by PRPS2.
- pmet_HMR_4052 [cytosol] + 0.00042088 prot_P60891 [extracellular] => AMP [cytosol] + H+ [cytosol] + PRPP [cytosol]. (No2), encoded by PRPS1.
- ADP + H+ + ribose-5-phosphate => pmet_HMR_4350 in the cytosol. (arm), encoded by BABAM2 or RBKS.
- pmet_HMR_4350 [cytosol] + 2.6709e-05 prot_Q9NXR7 [extracellular] => ATP [cytosol] + ribose [cytosol]. (No1), encoded by BABAM2.
- H+ + NADH + ribose => pmet_HMR_4841 in the cytosol. (arm), encoded by ALDH3B1 or ALDH1A3.
- 5.2411e-06 prot_P43353 [extracellular] + pmet_HMR_4841 [cytosol] => NAD+ [cytosol] + ribitol [cytosol]. (No1), encoded by ALDH3B1.
- NAD+ + ribitol => pmet_HMR_4841_REV in the cytosol. (reversible) (arm), encoded by ALDH3B1 or ALDH1A3.
- 6.132e-06 prot_P43353 [extracellular] + pmet_HMR_4841_REV [cytosol] => H+ [cytosol] + NADH [cytosol] + ribose [cytosol]. (reversible) (No1), encoded by ALDH3B1.
- ATP + ribose => pmet_HMR_4350_REV in the cytosol. (reversible) (arm), encoded by BABAM2 or RBKS.
- 2.8345e-05 prot_Q9NXR7 [extracellular] + pmet_HMR_4350_REV [cytosol] => ADP [cytosol] + H+ [cytosol] + ribose-5-phosphate [cytosol]. (reversible) (No1), encoded by BABAM2.
- ribose-5-phosphate [cytosol] + 8.0749e-08 prot_P49247 [extracellular] => ribulose-5-phosphate [cytosol]. (No1), encoded by RPIA.
- ribulose-5-phosphate [cytosol] + 3.9124e-08 prot_Q96AT9 [extracellular] => D-xylulose-5-phosphate [cytosol]. (reversible) (No1), encoded by RPE.
- ribose-5-phosphate => pmet_HMR_4354_REV in the cytosol. (reversible) (arm), encoded by PGM1 or PGM2.
- 1.6751e-07 prot_P36871 [extracellular] + pmet_HMR_4354_REV [cytosol] => ribose-1-phosphate [cytosol]. (reversible) (No1), encoded by PGM1.
- ribose-1-phosphate => pmet_HMR_4354 in the cytosol. (arm), encoded by PGM1 or PGM2.
- 1.6751e-07 prot_P36871 [extracellular] + pmet_HMR_4354 [cytosol] => ribose-5-phosphate [cytosol]. (No1), encoded by PGM1.
- 1.6751e-07 prot_Q96G03 [extracellular] + pmet_HMR_4354 [cytosol] => ribose-5-phosphate [cytosol]. (No2), encoded by PGM2.
- 1.6751e-07 prot_Q96G03 [extracellular] + pmet_HMR_4354_REV [cytosol] => ribose-1-phosphate [cytosol]. (reversible) (No2), encoded by PGM2.
- 2.8345e-05 prot_Q9H477 [extracellular] + pmet_HMR_4350_REV [cytosol] => ADP [cytosol] + H+ [cytosol] + ribose-5-phosphate [cytosol]. (reversible) (No2), encoded by RBKS.
- 6.132e-06 prot_P47895 [extracellular] + pmet_HMR_4841_REV [cytosol] => H+ [cytosol] + NADH [cytosol] + ribose [cytosol]. (reversible) (No2), encoded by ALDH1A3.
- 5.2411e-06 prot_P47895 [extracellular] + pmet_HMR_4841 [cytosol] => NAD+ [cytosol] + ribitol [cytosol]. (No2), encoded by ALDH1A3.
- 2.6709e-05 prot_Q9H477 [extracellular] + pmet_HMR_4350 [cytosol] => ATP [cytosol] + ribose [cytosol]. (No2), encoded by RBKS.
- ATP + sedoheptulose-7-phosphate => pmet_HMR_4567_REV in the cytosol. (reversible) (arm), encoded by PFKP or PFKL or PFKM.
- 7.7809e-07 prot_Q01813 [extracellular] + pmet_HMR_4567_REV [cytosol] => ADP [cytosol] + H+ [cytosol] + sedoheptulose-1,7-bisphosphate [cytosol]. (reversible) (No1), encoded by PFKP.
- ADP + H+ + sedoheptulose-1,7-bisphosphate => pmet_HMR_4567 in the cytosol. (arm), encoded by PFKP or PFKL or PFKM.
- 7.7809e-07 prot_Q01813 [extracellular] + pmet_HMR_4567 [cytosol] => ATP [cytosol] + sedoheptulose-7-phosphate [cytosol]. (No1), encoded by PFKP.
- sedoheptulose-7-phosphate + UTP => pmet_HMR_4568_REV in the cytosol. (reversible) (arm), encoded by PFKP or PFKL or PFKM.
- 7.7809e-07 prot_Q01813 [extracellular] + pmet_HMR_4568_REV [cytosol] => H+ [cytosol] + sedoheptulose-1,7-bisphosphate [cytosol] + UDP [cytosol]. (reversible) (No1), encoded by PFKP.
- H+ + sedoheptulose-1,7-bisphosphate + UDP => pmet_HMR_4568 in the cytosol. (arm), encoded by PFKP or PFKL or PFKM.
- 7.7809e-07 prot_Q01813 [extracellular] + pmet_HMR_4568 [cytosol] => sedoheptulose-7-phosphate [cytosol] + UTP [cytosol]. (No1), encoded by PFKP.
- 7.7809e-07 prot_P17858 [extracellular] + pmet_HMR_4568 [cytosol] => sedoheptulose-7-phosphate [cytosol] + UTP [cytosol]. (No2), encoded by PFKL.
- 7.7809e-07 prot_P08237 [extracellular] + pmet_HMR_4568 [cytosol] => sedoheptulose-7-phosphate [cytosol] + UTP [cytosol]. (No3), encoded by PFKM.
- 7.7809e-07 prot_P17858 [extracellular] + pmet_HMR_4568_REV [cytosol] => H+ [cytosol] + sedoheptulose-1,7-bisphosphate [cytosol] + UDP [cytosol]. (reversible) (No2), encoded by PFKL.
- 7.7809e-07 prot_P08237 [extracellular] + pmet_HMR_4568_REV [cytosol] => H+ [cytosol] + sedoheptulose-1,7-bisphosphate [cytosol] + UDP [cytosol]. (reversible) (No3), encoded by PFKM.
- 7.7809e-07 prot_P17858 [extracellular] + pmet_HMR_4567 [cytosol] => ATP [cytosol] + sedoheptulose-7-phosphate [cytosol]. (No2), encoded by PFKL.
- 7.7809e-07 prot_P08237 [extracellular] + pmet_HMR_4567 [cytosol] => ATP [cytosol] + sedoheptulose-7-phosphate [cytosol]. (No3), encoded by PFKM.
- 7.7809e-07 prot_P17858 [extracellular] + pmet_HMR_4567_REV [cytosol] => ADP [cytosol] + H+ [cytosol] + sedoheptulose-1,7-bisphosphate [cytosol]. (reversible) (No2), encoded by PFKL.
- 7.7809e-07 prot_P08237 [extracellular] + pmet_HMR_4567_REV [cytosol] => ADP [cytosol] + H+ [cytosol] + sedoheptulose-1,7-bisphosphate [cytosol]. (reversible) (No3), encoded by PFKM.
- erythrose-4-phosphate [cytosol] + fructose-6-phosphate [cytosol] + 1.443e-05 prot_P37837 [extracellular] => GAP [cytosol] + sedoheptulose-7-phosphate [cytosol]. (reversible) (No1), encoded by TALDO1.
- 2.8345e-05 prot_Q9H477 [extracellular] + pmet_HMR_8074 [cytosol] => 2-deoxy-D-ribose-5-phosphate [cytosol] + ADP [cytosol] + H+ [cytosol]. (No2), encoded by RBKS.
- glucose-6-phosphate [endoplasmic reticulum] + NADP+ [endoplasmic reticulum] + 1.1067e-06 prot_P11413 [extracellular] => glucono-1,5-lactone-6-phosphate [endoplasmic reticulum] + H+ [endoplasmic reticulum] + NADPH [endoplasmic reticulum]. (No1), encoded by G6PD.
- glucono-1,5-lactone-6-phosphate + H2O => pmet_HMR_4623 in the endoplasmic reticulum. (arm), encoded by H6PD or PGLS.
- pmet_HMR_4623 [endoplasmic reticulum] + 1.8181e-07 prot_O95479 [extracellular] => 6-phospho-D-gluconate [endoplasmic reticulum] + H+ [endoplasmic reticulum]. (No1), encoded by H6PD.
- 6-phospho-D-gluconate [endoplasmic reticulum] + NADP+ [endoplasmic reticulum] + 3.8052e-06 prot_P52209 [extracellular] => CO2 [endoplasmic reticulum] + NADPH [endoplasmic reticulum] + ribulose-5-phosphate [endoplasmic reticulum]. (No1), encoded by PGD.
- ribulose-5-phosphate [endoplasmic reticulum] + 8.0749e-08 prot_P49247 [extracellular] => ribose-5-phosphate [endoplasmic reticulum]. (reversible) (No1), encoded by RPIA.
- ribose-5-phosphate [endoplasmic reticulum] + 8.0749e-08 prot_P49247 [extracellular] => ribulose-5-phosphate [endoplasmic reticulum]. (No1), encoded by RPIA.
- pmet_HMR_4623 [endoplasmic reticulum] + 1.8181e-07 prot_O95336 [extracellular] => 6-phospho-D-gluconate [endoplasmic reticulum] + H+ [endoplasmic reticulum]. (No2), encoded by PGLS.
- glucono-1,5-lactone-6-phosphate + H+ + NADH => pmet_HMR_8653 in the endoplasmic reticulum. (arm), encoded by H6PD or PGLS.
- 1.8181e-07 prot_O95479 [extracellular] + pmet_HMR_8653 [endoplasmic reticulum] => glucose-6-phosphate [endoplasmic reticulum] + NAD+ [endoplasmic reticulum]. (No1), encoded by H6PD.
- glucose-6-phosphate + NAD+ => pmet_HMR_8653_REV in the endoplasmic reticulum. (reversible) (arm), encoded by H6PD or PGLS.
- 5.3316e-10 prot_O95479 [extracellular] + pmet_HMR_8653_REV [endoplasmic reticulum] => glucono-1,5-lactone-6-phosphate [endoplasmic reticulum] + H+ [endoplasmic reticulum] + NADH [endoplasmic reticulum]. (reversible) (No1), encoded by H6PD.
- 1.8181e-07 prot_O95336 [extracellular] + pmet_HMR_8653_REV [endoplasmic reticulum] => glucono-1,5-lactone-6-phosphate [endoplasmic reticulum] + H+ [endoplasmic reticulum] + NADH [endoplasmic reticulum]. (reversible) (No2), encoded by PGLS.
- 1.8181e-07 prot_O95336 [extracellular] + pmet_HMR_8653 [endoplasmic reticulum] => glucose-6-phosphate [endoplasmic reticulum] + NAD+ [endoplasmic reticulum]. (No2), encoded by PGLS.
- glucono-1,5-lactone-6-phosphate [cytosol] + H+ [cytosol] + NADPH [cytosol] + 4.8648e-07 prot_P11413 [extracellular] => glucose-6-phosphate [cytosol] + NADP+ [cytosol]. (No1), encoded by G6PD.
- 3 glucose-6-phosphate [cytosol] + 3 NADP+ [cytosol] + 3.3201e-06 prot_P11413 [extracellular] => 3 glucono-1,5-lactone-6-phosphate [cytosol] + 3 H+ [cytosol] + 3 NADPH [cytosol]. Glucose 6-Phosphate Dehydrogenase (No1), encoded by G6PD.
- glucono-1,5-lactone-6-phosphate + H2O => pmet_HMR_4625 in the cytosol. (arm), encoded by H6PD or PGLS.
- 1.8181e-07 prot_O95479 [extracellular] + pmet_HMR_4625 [cytosol] => 6-phospho-D-gluconate [cytosol] + H+ [cytosol]. (No1), encoded by H6PD.
- 6-phospho-D-gluconate [cytosol] + NADP+ [cytosol] + 3.8052e-06 prot_P52209 [extracellular] => CO2 [cytosol] + NADPH [cytosol] + ribulose-5-phosphate [cytosol]. (No1), encoded by PGD.
- 6-phospho-D-gluconate + ADP + H+ => pmet_HMR_4476 in the cytosol. (arm), encoded by SAT1 or SAT2.
- pmet_HMR_4476 [cytosol] + 4.9383e-06 prot_P21673 [extracellular] => ATP [cytosol] + D-gluconic acid [cytosol]. (No1), encoded by SAT1.
- ATP + D-gluconic acid => pmet_HMR_4476_REV in the cytosol. (reversible) (arm), encoded by SAT1 or SAT2.
- 4.9383e-06 prot_P21673 [extracellular] + pmet_HMR_4476_REV [cytosol] => 6-phospho-D-gluconate [cytosol] + ADP [cytosol] + H+ [cytosol]. (reversible) (No1), encoded by SAT1.
- 3 6-phospho-D-gluconate [cytosol] + 3 NADP+ [cytosol] + 1.1416e-05 prot_P52209 [extracellular] => 3 CO2 [cytosol] + 3 NADPH [cytosol] + 3 ribulose-5-phosphate [cytosol]. Phosphogluconate Dehydrogenase (No1), encoded by PGD.
- 4.9383e-06 prot_Q96F10 [extracellular] + pmet_HMR_4476_REV [cytosol] => 6-phospho-D-gluconate [cytosol] + ADP [cytosol] + H+ [cytosol]. (reversible) (No2), encoded by SAT2.
- pmet_HMR_4476 [cytosol] + 4.9383e-06 prot_Q96F10 [extracellular] => ATP [cytosol] + D-gluconic acid [cytosol]. (No2), encoded by SAT2.
- 1.8181e-07 prot_O95336 [extracellular] + pmet_HMR_4625 [cytosol] => 6-phospho-D-gluconate [cytosol] + H+ [cytosol]. (No2), encoded by PGLS.
- 3 glucono-1,5-lactone-6-phosphate [cytosol] + 3 H2O [cytosol] + 1.8181e-07 prot_O95336 [extracellular] => 3 6-phospho-D-gluconate [cytosol] + 3 H+ [cytosol]. 6-Phosphogluconolactonase (No1), encoded by PGLS.
- glucose-6-phosphate [cytosol] + NADP+ [cytosol] + 1.1067e-06 prot_P11413 [extracellular] => glucono-1,5-lactone-6-phosphate [cytosol] + H+ [cytosol] + NADPH [cytosol]. (reversible) (No1), encoded by G6PD.

Genes: PRPS2, PRPS1, G6PD, BABAM2, RBKS, RPIA, PGM1, PGM2, DERA, TKT, PGD, SAT1, SAT2, RPE, TALDO1, PFKP, PFKL, PFKM, H6PD, PGLS, ST20, ALDH3B1, ALDH1A3